Metabolite Repair in an organism or community that the file does not name
Subsystem of SRR9219865.asm1 (Gibbons-Lab/2021_microbiome_course_data), a genome-scale metabolic model of an organism or community that the file does not name. It holds 8 reactions and 2 genes.
The model file names no subsystems; reactions are grouped by the subsystem or pathway that their identifiers have in BiGG, VMH, KEGG or MetaCyc, so a group may be only a fragment of its pathway.

1. NADH hydratase (NADHHR)
   H2O + NADH -> (R)-NADHX  (cytosol)
   Genes: k141_590_88 (can also be spontaneous)

2. NADHX epimerase (NADHXE)
   Adenosine 5'-(3-{5-[(2S)-5-carbamoyl-2-hydroxy-3,4-dihydropyridin-1-yl]-5-deoxy-?-D-ribofuranosyl} dihydrogen diphosphate) <-> (R)-NADHX  (cytosol)
   Genes: k141_201_37

3. NADH hydratase (NADHHS)
   H2O + NADH -> Adenosine 5'-(3-{5-[(2S)-5-carbamoyl-2-hydroxy-3,4-dihydropyridin-1-yl]-5-deoxy-?-D-ribofuranosyl} dihydrogen diphosphate)  (cytosol)
   Genes: k141_590_88 (can also be spontaneous)

4. NADHX dehydratase (NADHXD)
   ADP + Adenosine 5'-(3-{5-[(2S)-5-carbamoyl-2-hydroxy-3,4-dihydropyridin-1-yl]-5-deoxy-?-D-ribofuranosyl} dihydrogen diphosphate) -> AMP + H+ + NADH + Phosphate  (cytosol)
   Genes: k141_201_37

5. NADPH hydratase (NADPHHR)
   H2O + NADPH -> (R)-NADPHX  (cytosol)
   Genes: k141_590_88 (can also be spontaneous)

6. NADPHX epimerase (NADPHXE)
   (R)-NADPHX <-> (S)-NADPHX  (cytosol)
   Genes: k141_201_37

7. NADPHX dehydratase (NADPHXD)
   ADP + (S)-NADPHX -> AMP + H+ + NADPH + Phosphate  (cytosol)
   Genes: k141_201_37

8. NADPH hydratase (NADPHHS)
   H2O + NADPH -> (S)-NADPHX  (cytosol)
   Genes: k141_590_88 (can also be spontaneous)

Genes: k141_590_88, k141_201_37